# Metabolic pathways - Limnobacter thiooxidans (part 2 of 6)
KEGG pathway lto01100
Organism: Limnobacter thiooxidans (Prokaryotes > Bacteria > Betaproteobacteria > Limnobacter)
Projected from a reference pathway through KEGG orthologs, so not all of it need apply to this organism.

Heme biosynthesis, plants and bacteria, glutamate => heme (module M00121, complete in this genome):
(6) Hydroxymethylbilane <=> Uroporphyrinogen III. Hydroxymethylbilane <=> Uroporphyrinogen III + H2O (R03165, EC 4.2.1.75). Catalysed by uroporphyrinogen III methyltransferase / synthase: hemDX (RGQ30_16430).
(7) Uroporphyrinogen III <=> Coproporphyrinogen III. Uroporphyrinogen III <=> Coproporphyrinogen III + 4 CO2 (R03197, EC 4.1.1.37). Catalysed by uroporphyrinogen decarboxylase: hemE (RGQ30_31670).
(8) Coproporphyrinogen III <=> Protoporphyrinogen IX. Coproporphyrinogen III + Oxygen <=> Protoporphyrinogen IX + 2 CO2 + 2 H2O (R03220, EC 1.3.3.3). Catalysed by coproporphyrinogen III oxidase: hemF (RGQ30_26240). Alternatively: Coproporphyrinogen III + 2 S-Adenosyl-L-methionine <=> Protoporphyrinogen IX + 2 CO2 + 2 L-Methionine + 2 5'-Deoxyadenosine (R06895, EC 1.3.98.3). Catalysed by oxygen-independent coproporphyrinogen III oxidase: hemN (RGQ30_29590).
(9) Protoporphyrinogen IX <=> Protoporphyrin. Protoporphyrinogen IX + 3 Acceptor <=> Protoporphyrin + 3 Reduced acceptor (R12605, EC 1.3.99.-). Catalysed by protoporphyrinogen IX oxidase: RGQ30_08590.
(10) Protoporphyrin <=> Heme. Protoporphyrin + Fe2+ <=> Heme + 2 H+ (R00310, EC 4.98.1.1). Catalysed by protoporphyrin/coproporphyrin ferrochelatase: hemH (RGQ30_19170).

Pimeloyl-ACP biosynthesis, BioC-BioH pathway, malonyl-ACP => pimeloyl-ACP (module M00572, complete in this genome):
(1) Malonyl-[acyl-carrier protein] <=> Malonyl-[acp] methyl ester. S-Adenosyl-L-methionine + Malonyl-[acyl-carrier protein] <=> S-Adenosyl-L-homocysteine + Malonyl-[acp] methyl ester (R09543, EC 2.1.1.197). Catalysed by malonyl-CoA O-methyltransferase: RGQ30_01890, RGQ30_26460.
(2) Malonyl-[acp] methyl ester <=> 3-Ketoglutaryl-[acp] methyl ester. Malonyl-[acp] methyl ester + Malonyl-[acyl-carrier protein] <=> 3-Ketoglutaryl-[acp] methyl ester + CO2 + Acyl-carrier protein (R10115, EC 2.3.1.179). Catalysed by 3-oxoacyl-[acyl-carrier-protein] synthase II: fabF.
(3) 3-Ketoglutaryl-[acp] methyl ester <=> 3-Hydroxyglutaryl-[acp] methyl ester. 3-Ketoglutaryl-[acp] methyl ester + NADPH + H+ <=> 3-Hydroxyglutaryl-[acp] methyl ester + NADP+ (R10116, EC 1.1.1.100). Catalysed by 3-oxoacyl-[acyl-carrier protein] reductase: RGQ30_09120, fabG.
(4) 3-Hydroxyglutaryl-[acp] methyl ester <=> Enoylglutaryl-[acp] methyl ester. 3-Hydroxyglutaryl-[acp] methyl ester <=> Enoylglutaryl-[acp] methyl ester + H2O (R10117, EC 4.2.1.59). Catalysed by 3-hydroxyacyl-[acyl-carrier-protein] dehydratase: fabZ.
(5) Enoylglutaryl-[acp] methyl ester <=> Glutaryl-[acp] methyl ester. Enoylglutaryl-[acp] methyl ester + NADPH + H+ <=> Glutaryl-[acp] methyl ester + NADP+ (R10118, EC 1.3.1.10). Catalysed by enoyl-[acyl-carrier protein] reductase I: fabI.
(6) Glutaryl-[acp] methyl ester <=> 3-Ketopimeloyl-[acp] methyl ester. Glutaryl-[acp] methyl ester + Malonyl-[acyl-carrier protein] <=> 3-Ketopimeloyl-[acp] methyl ester + CO2 + Acyl-carrier protein (R10119, EC 2.3.1.179). Catalysed by 3-oxoacyl-[acyl-carrier-protein] synthase II: fabF.
(7) 3-Ketopimeloyl-[acp] methyl ester <=> 3-Hydroxypimeloyl-[acp] methyl ester. 3-Ketopimeloyl-[acp] methyl ester + NADPH + H+ <=> 3-Hydroxypimeloyl-[acp] methyl ester + NADP+ (R10120, EC 1.1.1.100). Catalysed by 3-oxoacyl-[acyl-carrier protein] reductase: RGQ30_09120, fabG.
(8) 3-Hydroxypimeloyl-[acp] methyl ester <=> Enoylpimeloyl-[acp] methyl ester. 3-Hydroxypimeloyl-[acp] methyl ester <=> Enoylpimeloyl-[acp] methyl ester + H2O (R10121, EC 4.2.1.59). Catalysed by 3-hydroxyacyl-[acyl-carrier-protein] dehydratase: fabZ.
(9) Enoylpimeloyl-[acp] methyl ester <=> Pimeloyl-[acyl-carrier protein] methyl ester. Enoylpimeloyl-[acp] methyl ester + NADPH + H+ <=> Pimeloyl-[acyl-carrier protein] methyl ester + NADP+ (R10122, EC 1.3.1.10). Catalysed by enoyl-[acyl-carrier protein] reductase I: fabI.
(10) Pimeloyl-[acyl-carrier protein] methyl ester <=> Pimeloyl-[acyl-carrier protein]. Pimeloyl-[acyl-carrier protein] methyl ester + H2O <=> Pimeloyl-[acyl-carrier protein] + Methanol (R09725, EC 3.1.1.85). Catalysed by pimeloyl-[acyl-carrier protein] methyl ester esterase: RGQ30_26450.

Histidine biosynthesis, PRPP => histidine (module M00026, complete in this genome):
(1) 5-Phospho-alpha-D-ribose 1-diphosphate <=> 1-(5-Phospho-D-ribosyl)-ATP. 1-(5-Phospho-D-ribosyl)-ATP + Diphosphate <=> ATP + 5-Phospho-alpha-D-ribose 1-diphosphate (R01071, EC 2.4.2.17). Catalysed by ATP phosphoribosyltransferase: hisG (RGQ30_03550); ATP phosphoribosyltransferase regulatory subunit: RGQ30_19650.
(2) 1-(5-Phospho-D-ribosyl)-ATP <=> Phosphoribosyl-AMP. 1-(5-Phospho-D-ribosyl)-ATP + H2O <=> Phosphoribosyl-AMP + Diphosphate (R04035, EC 3.6.1.31). Catalysed by phosphoribosyl-ATP pyrophosphohydrolase: RGQ30_03630.
(3) Phosphoribosyl-AMP <=> 5-(5-Phospho-D-ribosylaminoformimino)-1-(5-phosphoribosyl)-imidazole-4-carboxamide. Phosphoribosyl-AMP + H2O <=> 5-(5-Phospho-D-ribosylaminoformimino)-1-(5-phosphoribosyl)-imidazole-4-carboxamide (R04037, EC 3.5.4.19). Catalysed by phosphoribosyl-AMP cyclohydrolase: hisI (RGQ30_03620).
(4) 5-(5-Phospho-D-ribosylaminoformimino)-1-(5-phosphoribosyl)-imidazole-4-carboxamide <=> N-(5'-Phospho-D-1'-ribulosylformimino)-5-amino-1-(5''-phospho-D-ribosyl)-4-imidazolecarboxamide (R04640, EC 5.3.1.16). Catalysed by phosphoribosylformimino-5-aminoimidazole carboxamide ribotide isomerase: hisA (RGQ30_03600).
(5) N-(5'-Phospho-D-1'-ribulosylformimino)-5-amino-1-(5''-phospho-D-ribosyl)-4-imidazolecarboxamide <=> D-erythro-1-(Imidazol-4-yl)glycerol 3-phosphate. N-(5'-Phospho-D-1'-ribulosylformimino)-5-amino-1-(5''-phospho-D-ribosyl)-4-imidazolecarboxamide + L-Glutamine <=> D-erythro-1-(Imidazol-4-yl)glycerol 3-phosphate + 1-(5'-Phosphoribosyl)-5-amino-4-imidazolecarboxamide + L-Glutamate (R04558, EC 4.3.2.10). Catalysed by imidazole glycerol-phosphate synthase subunit HisF: hisF (RGQ30_03610); imidazole glycerol-phosphate synthase subunit HisH: hisH (RGQ30_03590).
(6) D-erythro-1-(Imidazol-4-yl)glycerol 3-phosphate <=> 3-(Imidazol-4-yl)-2-oxopropyl phosphate. D-erythro-1-(Imidazol-4-yl)glycerol 3-phosphate <=> 3-(Imidazol-4-yl)-2-oxopropyl phosphate + H2O (R03457, EC 4.2.1.19). Catalysed by imidazoleglycerol-phosphate dehydratase: hisB (RGQ30_03580).
(7) 3-(Imidazol-4-yl)-2-oxopropyl phosphate <=> L-Histidinol phosphate. L-Histidinol phosphate + 2-Oxoglutarate <=> 3-(Imidazol-4-yl)-2-oxopropyl phosphate + L-Glutamate (R03243, EC 2.6.1.9). Catalysed by histidinol-phosphate aminotransferase: hisC_1 (RGQ30_03570), hisC_2 (RGQ30_08340).
(8) L-Histidinol phosphate <=> L-Histidinol. Reaction R03013. No gene is listed for this step.
(9) L-Histidinol <=> L-Histidinal. L-Histidinol + NAD+ <=> L-Histidinal + NADH + H+ (R03012, EC 1.1.1.23). Catalysed by histidinol dehydrogenase: hisD (RGQ30_03560).
(10) L-Histidinal <=> L-Histidine. L-Histidinal + H2O + NAD+ <=> L-Histidine + NADH + H+ (R01163, EC 1.1.1.23). Catalysed by histidinol dehydrogenase: hisD.

Gluconeogenesis, oxaloacetate => fructose-6P (module M00003, complete in this genome):
(1) Oxaloacetate <=> Phosphoenolpyruvate. GTP + Oxaloacetate <=> GDP + Phosphoenolpyruvate + CO2 (R00431, EC 4.1.1.32). Catalysed by phosphoenolpyruvate carboxykinase (GTP): RGQ30_31860. Alternatively: ITP + Oxaloacetate <=> IDP + Phosphoenolpyruvate + CO2 (R00726, EC 4.1.1.32). Catalysed by phosphoenolpyruvate carboxykinase (GTP): RGQ30_31860.
(2) Phosphoenolpyruvate <=> 2-Phospho-D-glycerate. 2-Phospho-D-glycerate <=> Phosphoenolpyruvate + H2O (R00658, EC 4.2.1.11). Catalysed by enolase 1/2/3: eno (RGQ30_12600).
(3) 2-Phospho-D-glycerate <=> 3-Phospho-D-glycerate (R01518, EC 5.4.2.11). Catalysed by 2,3-bisphosphoglycerate-dependent phosphoglycerate mutase: gpmA (RGQ30_01820); 2,3-bisphosphoglycerate-dependent phosphoglycerate mutase: RGQ30_06900.
(4) 3-Phospho-D-glycerate <=> 3-Phospho-D-glyceroyl phosphate. ATP + 3-Phospho-D-glycerate <=> ADP + 3-Phospho-D-glyceroyl phosphate (R01512, EC 2.7.2.3). Catalysed by phosphoglycerate kinase: RGQ30_07280.
(5) 3-Phospho-D-glyceroyl phosphate <=> D-Glyceraldehyde 3-phosphate. D-Glyceraldehyde 3-phosphate + Orthophosphate + NAD+ <=> 3-Phospho-D-glyceroyl phosphate + NADH + H+ (R01061, EC 1.2.1.12). Catalysed by glyceraldehyde 3-phosphate dehydrogenase (phosphorylating): gap (RGQ30_07250).
(6) D-Glyceraldehyde 3-phosphate <=> Glycerone phosphate (R01015, EC 5.3.1.1). Catalysed by triosephosphate isomerase (TIM): tpiA (RGQ30_12370).
(7) Glycerone phosphate + D-Glyceraldehyde 3-phosphate <=> D-Fructose 1,6-bisphosphate. D-Fructose 1,6-bisphosphate <=> Glycerone phosphate + D-Glyceraldehyde 3-phosphate (R01068, EC 4.1.2.13). Catalysed by fructose-bisphosphate aldolase, class II: fba (RGQ30_07300).
(8) D-Fructose 1,6-bisphosphate <=> D-Fructose 6-phosphate. D-Fructose 1,6-bisphosphate + H2O <=> D-Fructose 6-phosphate + Orthophosphate (R00762, EC 3.1.3.11). Catalysed by fructose-1,6-bisphosphatase I: RGQ30_07780.

Ubiquinone biosynthesis, prokaryotes, chorismate (+ polyprenyl-PP) => ubiquinol (module M00117, complete in this genome):
(1) Chorismate <=> 4-Hydroxybenzoate. 4-Hydroxybenzoate + Pyruvate <=> Chorismate (R01302, EC 4.1.3.40). Catalysed by chorismate lyase: RGQ30_05490.
(2) 4-Hydroxybenzoate + all-trans-Polyprenyl diphosphate <=> 4-Hydroxy-3-polyprenylbenzoate. all-trans-Polyprenyl diphosphate + 4-Hydroxybenzoate <=> 4-Hydroxy-3-polyprenylbenzoate + Diphosphate (R05000, EC 2.5.1.39). Catalysed by 4-hydroxybenzoate polyprenyltransferase: ubiA (RGQ30_08530).
(3) 4-Hydroxy-3-polyprenylbenzoate <=> 2-Polyprenylphenol. 2-Polyprenylphenol + CO2 <=> 4-Hydroxy-3-polyprenylbenzoate (R04985, EC 4.1.1.98). Catalysed by 4-hydroxy-3-polyprenylbenzoate decarboxylase: RGQ30_06760; flavin prenyltransferase: RGQ30_03760.
(4) 2-Polyprenylphenol <=> 2-Polyprenyl-6-hydroxyphenol. 2-Polyprenylphenol + NADPH + H+ + Oxygen <=> 2-Polyprenyl-6-hydroxyphenol + NADP+ + H2O (R08768, EC 1.14.13.240). Catalysed by 2-polyprenylphenol 6-hydroxylase: RGQ30_04430.
(5) 2-Polyprenyl-6-hydroxyphenol <=> 2-Polyprenyl-6-methoxyphenol. 2-Polyprenyl-6-hydroxyphenol + S-Adenosyl-L-methionine <=> 2-Polyprenyl-6-methoxyphenol + S-Adenosyl-L-homocysteine (R08769, EC 2.1.1.222). Catalysed by 2-polyprenyl-6-hydroxyphenyl methylase / 3-demethylubiquinone-9 3-methyltransferase: RGQ30_08280.
(6) 2-Polyprenyl-6-methoxyphenol <=> 2-Methoxy-6-all-trans-polyprenyl-1,4-benzoquinol. 2-Polyprenyl-6-methoxyphenol + Oxygen <=> 2-Methoxy-6-all-trans-polyprenyl-1,4-benzoquinol + H2O (R12658, EC 1.14.13.-). Catalysed by 2-octaprenyl-6-methoxyphenol hydroxylase: RGQ30_06530.
(7) 2-Methoxy-6-all-trans-polyprenyl-1,4-benzoquinol <=> 5-Methoxy-2-methyl-3-(all-trans-polyprenyl)benzene-1,4-diol. S-Adenosyl-L-methionine + 2-Methoxy-6-all-trans-polyprenyl-1,4-benzoquinol <=> S-Adenosyl-L-homocysteine + 5-Methoxy-2-methyl-3-(all-trans-polyprenyl)benzene-1,4-diol (R09737, EC 2.1.1.201). Catalysed by demethylmenaquinone methyltransferase / 2-methoxy-6-polyprenyl-1,4-benzoquinol methylase: ubiE (RGQ30_23990).
(8) 5-Methoxy-2-methyl-3-(all-trans-polyprenyl)benzene-1,4-diol <=> 3-Demethylubiquinol. 5-Methoxy-2-methyl-3-(all-trans-polyprenyl)benzene-1,4-diol + Reduced acceptor + Oxygen <=> 3-Demethylubiquinol + Acceptor + H2O (R12067, EC 1.14.99.60). Catalysed by 3-demethoxyubiquinol 3-hydroxylase: coq7 (RGQ30_07610), RGQ30_21380.
(9) 3-Demethylubiquinol <=> Ubiquinol. S-Adenosyl-L-methionine + 3-Demethylubiquinol <=> S-Adenosyl-L-homocysteine + Ubiquinol (R12657, EC 2.1.1.64). Catalysed by 2-polyprenyl-6-hydroxyphenyl methylase / 3-demethylubiquinone-9 3-methyltransferase: RGQ30_08280.

Deoxyribonucleotide biosynthesis, ADP/GDP/CDP/UDP => dATP/dGTP/dCTP/dUTP (module M00053, complete in this genome):
(1) ADP <=> dADP. dADP + Thioredoxin disulfide + H2O <=> Thioredoxin + ADP (R02017, EC 1.17.4.1). Catalysed by ribonucleoside-diphosphate reductase alpha chain: RGQ30_05110; ribonucleoside-diphosphate reductase beta chain: RGQ30_05120.
(2) dADP <=> dATP. ATP + dADP <=> ADP + dATP (R01137, EC 2.7.4.6). Catalysed by nucleoside-diphosphate kinase: ndk (RGQ30_14360).
(3) New starting compound: GDP <=> dGDP. dGDP + Thioredoxin disulfide + H2O <=> GDP + Thioredoxin (R02019, EC 1.17.4.1). Catalysed by ribonucleoside-diphosphate reductase alpha chain: RGQ30_05110; ribonucleoside-diphosphate reductase beta chain: RGQ30_05120.
(4) dGDP <=> dGTP. ATP + dGDP <=> ADP + dGTP (R01857, EC 2.7.4.6). Catalysed by nucleoside-diphosphate kinase: ndk.
(5) New starting compound: CDP <=> dCDP. dCDP + Thioredoxin disulfide + H2O <=> Thioredoxin + CDP (R02024, EC 1.17.4.1). Catalysed by ribonucleoside-diphosphate reductase alpha chain: RGQ30_05110; ribonucleoside-diphosphate reductase beta chain: RGQ30_05120.
(6) dCDP <=> dCTP. ATP + dCDP <=> ADP + dCTP (R02326, EC 2.7.4.6). Catalysed by nucleoside-diphosphate kinase: ndk.
(7) New starting compound: UDP <=> dUDP. dUDP + Thioredoxin disulfide + H2O <=> Thioredoxin + UDP (R02018, EC 1.17.4.1). Catalysed by ribonucleoside-diphosphate reductase alpha chain: RGQ30_05110; ribonucleoside-diphosphate reductase beta chain: RGQ30_05120.
(8) dUDP <=> dUTP. ATP + dUDP <=> ADP + dUTP (R02331, EC 2.7.4.6). Catalysed by nucleoside-diphosphate kinase: ndk.

PreQ1 biosynthesis, GTP => 7-Aminomethyl-7-deazaguanine (module M00988, complete in this genome):
(1) GTP <=> Formamidopyrimidine nucleoside triphosphate. Reaction R00428 (folE2_1, folE2_2), as in step 1 of module M00126.
(2) Formamidopyrimidine nucleoside triphosphate <=> 2,5-Diaminopyrimidine nucleoside triphosphate. Reaction R05046 (folE2_1, folE2_2), as in step 2 of module M00126.
(3) 2,5-Diaminopyrimidine nucleoside triphosphate <=> 2,5-Diamino-6-(5'-triphosphoryl-3',4'-trihydroxy-2'-oxopentyl)-amino-4-oxopyrimidine. Reaction R05048 (folE2_1, folE2_2), as in step 3 of module M00126.
(4) 2,5-Diamino-6-(5'-triphosphoryl-3',4'-trihydroxy-2'-oxopentyl)-amino-4-oxopyrimidine <=> 7,8-Dihydroneopterin 3'-triphosphate. Reaction R04639 (folE2_1, folE2_2), as in step 4 of module M00126.
(5) 7,8-Dihydroneopterin 3'-triphosphate <=> 6-Carboxy-5,6,7,8-tetrahydropterin. 7,8-Dihydroneopterin 3'-triphosphate + H2O <=> 6-Carboxy-5,6,7,8-tetrahydropterin + Acetaldehyde + Triphosphate (R09959, EC 4.1.2.50). Catalysed by 6-pyruvoyltetrahydropterin/6-carboxytetrahydropterin synthase: queD (RGQ30_25850).
(6) 6-Carboxy-5,6,7,8-tetrahydropterin <=> 7-Carboxy-7-carbaguanine. 6-Carboxy-5,6,7,8-tetrahydropterin <=> 7-Carboxy-7-carbaguanine + Ammonia (R10002, EC 4.3.99.3). Catalysed by 7-carboxy-7-deazaguanine synthase: queE (RGQ30_25860).
(7) 7-Carboxy-7-carbaguanine <=> 7-Cyano-7-carbaguanine. 2 ATP + Ammonia + 7-Carboxy-7-carbaguanine <=> 2 AMP + 2 Diphosphate + 7-Cyano-7-carbaguanine (R09978, EC 6.3.4.20). Catalysed by 7-cyano-7-deazaguanine synthase: queC (RGQ30_19090).
(8) 7-Cyano-7-carbaguanine <=> 7-Aminomethyl-7-carbaguanine. 7-Aminomethyl-7-carbaguanine + 2 NADP+ <=> 7-Cyano-7-carbaguanine + 2 NADPH + 2 H+ (R07605, EC 1.7.1.13). Catalysed by 7-cyano-7-deazaguanine reductase: queF (RGQ30_16180).

Methylcitrate cycle (module M00982, complete in this genome):
(1) Oxaloacetate + Propanoyl-CoA <=> 2-Methylcitrate. 2-Methylcitrate + CoA <=> Propanoyl-CoA + Oxaloacetate + H2O (R00931, EC 2.3.3.5). Catalysed by 2-methylcitrate synthase: prpC.
(2) 2-Methylcitrate <=> 2-Methyl-trans-aconitate. 2-Methylcitrate <=> 2-Methyl-trans-aconitate + H2O (R11263, EC 4.2.1.117). Catalysed by 2-methylcitrate dehydratase (2-methyl-trans-aconitate forming): acnD (RGQ30_18870).
(3) 2-Methyl-trans-aconitate <=> (Z)-But-2-ene-1,2,3-tricarboxylate (R11264, EC 5.3.3.-). Catalysed by 2-methylaconitate isomerase: prpF (RGQ30_18880).
(4) (Z)-But-2-ene-1,2,3-tricarboxylate <=> (2S,3R)-3-Hydroxybutane-1,2,3-tricarboxylate. (2S,3R)-3-Hydroxybutane-1,2,3-tricarboxylate <=> (Z)-But-2-ene-1,2,3-tricarboxylate + H2O (R04425, EC 4.2.1.99). Catalysed by aconitate hydratase 2 / 2-methylisocitrate dehydratase: acnB; aconitate hydratase A / 2-methylisocitrate dehydratase: acnA.
(5) (2S,3R)-3-Hydroxybutane-1,2,3-tricarboxylate <=> Succinate. (2S,3R)-3-Hydroxybutane-1,2,3-tricarboxylate <=> Pyruvate + Succinate (R00409, EC 4.1.3.30). Catalysed by isocitrate/methylisocitrate lyase: aceA (RGQ30_10970); methylisocitrate lyase: prpB (RGQ30_18850).
(6) Succinate <=> Fumarate. Reaction R02164 (sdhA, RGQ30_18710, sdhC, sdhD), as in step 8 of module M00009.
(7) Fumarate <=> (S)-Malate. Reaction R01082 (RGQ30_22970), as in step 9 of module M00009.
(8) (S)-Malate <=> Oxaloacetate. Reaction R00342 (RGQ30_18760), as in step 10 of module M00009.

Shikimate pathway, phosphoenolpyruvate + erythrose-4P => chorismate (module M00022, complete in this genome):
(1) Phosphoenolpyruvate + D-Erythrose 4-phosphate <=> 2-Dehydro-3-deoxy-D-arabino-heptonate 7-phosphate. Phosphoenolpyruvate + D-Erythrose 4-phosphate + H2O <=> 2-Dehydro-3-deoxy-D-arabino-heptonate 7-phosphate + Orthophosphate (R01826, EC 2.5.1.54). Catalysed by 3-deoxy-7-phosphoheptulonate synthase: aroG (RGQ30_05580).
(2) 2-Dehydro-3-deoxy-D-arabino-heptonate 7-phosphate <=> 3-Dehydroquinate. 2-Dehydro-3-deoxy-D-arabino-heptonate 7-phosphate <=> 3-Dehydroquinate + Orthophosphate (R03083, EC 4.2.3.4). Catalysed by 3-dehydroquinate synthase: aroB (RGQ30_27850).
(3) 3-Dehydroquinate <=> 3-Dehydroshikimate. 3-Dehydroquinate <=> 3-Dehydroshikimate + H2O (R03084, EC 4.2.1.10). Catalysed by 3-dehydroquinate dehydratase II: aroQ (RGQ30_09750).
(4) 3-Dehydroshikimate <=> Shikimate. Shikimate + NADP+ <=> 3-Dehydroshikimate + NADPH + H+ (R02413, EC 1.1.1.25). Catalysed by shikimate dehydrogenase: aroE (RGQ30_05520).
(5) Shikimate <=> Shikimate 3-phosphate. ATP + Shikimate <=> ADP + Shikimate 3-phosphate (R02412, EC 2.7.1.71). Catalysed by shikimate kinase: RGQ30_27860.
(6) Shikimate 3-phosphate <=> 5-O-(1-Carboxyvinyl)-3-phosphoshikimate. Phosphoenolpyruvate + Shikimate 3-phosphate <=> Orthophosphate + 5-O-(1-Carboxyvinyl)-3-phosphoshikimate (R03460, EC 2.5.1.19). Catalysed by 3-phosphoshikimate 1-carboxyvinyltransferase: RGQ30_08360.
(7) 5-O-(1-Carboxyvinyl)-3-phosphoshikimate <=> Chorismate. 5-O-(1-Carboxyvinyl)-3-phosphoshikimate <=> Chorismate + Orthophosphate (R01714, EC 4.2.3.5). Catalysed by chorismate synthase: aroC (RGQ30_14470).

UDP-MurNAc biosynthesis, Fru-6P => UDP-MurNAc (module M00995, complete in this genome):
(1) D-Fructose 6-phosphate <=> D-Glucosamine 6-phosphate. L-Glutamine + D-Fructose 6-phosphate <=> L-Glutamate + D-Glucosamine 6-phosphate (R00768, EC 2.6.1.16). Catalysed by glutamine---fructose-6-phosphate transaminase (isomerizing): glmS (RGQ30_28500).
(2) D-Glucosamine 6-phosphate <=> alpha-D-Glucosamine 1-phosphate. alpha-D-Glucosamine 1-phosphate <=> D-Glucosamine 6-phosphate (R02060, EC 5.4.2.10). Catalysed by phosphoglucosamine mutase: glmM (RGQ30_23740).
(3) alpha-D-Glucosamine 1-phosphate <=> N-Acetyl-alpha-D-glucosamine 1-phosphate. Acetyl-CoA + alpha-D-Glucosamine 1-phosphate <=> CoA + N-Acetyl-alpha-D-glucosamine 1-phosphate (R05332, EC 2.3.1.157). Catalysed by bifunctional UDP-N-acetylglucosamine pyrophosphorylase / glucosamine-1-phosphate N-acetyltransferase: glmU (RGQ30_28510).
(4) N-Acetyl-alpha-D-glucosamine 1-phosphate <=> UDP-N-acetyl-alpha-D-glucosamine. UTP + N-Acetyl-alpha-D-glucosamine 1-phosphate <=> Diphosphate + UDP-N-acetyl-alpha-D-glucosamine (R00416, EC 2.7.7.23). Catalysed by bifunctional UDP-N-acetylglucosamine pyrophosphorylase / glucosamine-1-phosphate N-acetyltransferase: glmU.
(5) UDP-N-acetyl-alpha-D-glucosamine <=> UDP-N-acetyl-3-(1-carboxyvinyl)-D-glucosamine. Phosphoenolpyruvate + UDP-N-acetyl-alpha-D-glucosamine <=> UDP-N-acetyl-3-(1-carboxyvinyl)-D-glucosamine + Orthophosphate (R00660, EC 2.5.1.7). Catalysed by UDP-N-acetylglucosamine 1-carboxyvinyltransferase: murA (RGQ30_03540).
(6) UDP-N-acetyl-3-(1-carboxyvinyl)-D-glucosamine <=> UDP-N-acetylmuramate. UDP-N-acetylmuramate + NAD+ <=> UDP-N-acetyl-3-(1-carboxyvinyl)-D-glucosamine + NADH + H+ (R03191, EC 1.3.1.98). Catalysed by UDP-N-acetylmuramate dehydrogenase: murB (RGQ30_07820). Alternatively: UDP-N-acetylmuramate + NADP+ <=> UDP-N-acetyl-3-(1-carboxyvinyl)-D-glucosamine + NADPH + H+ (R03192, EC 1.3.1.98). Catalysed by UDP-N-acetylmuramate dehydrogenase: murB.

Tryptophan biosynthesis, chorismate => tryptophan (module M00023, complete in this genome):
(1) Chorismate <=> Anthranilate. Chorismate + Ammonia <=> Anthranilate + Pyruvate + H2O (R00985, EC 4.1.3.27). Catalysed by anthranilate synthase component I: trpE (RGQ30_04500); anthranilate synthase component II: RGQ30_04520. Alternatively: Chorismate + L-Glutamine <=> Anthranilate + Pyruvate + L-Glutamate (R00986, EC 4.1.3.27). Catalysed by anthranilate synthase component I: trpE; anthranilate synthase component II: RGQ30_04520.
(2) Anthranilate <=> N-(5-Phospho-D-ribosyl)anthranilate. N-(5-Phospho-D-ribosyl)anthranilate + Diphosphate <=> Anthranilate + 5-Phospho-alpha-D-ribose 1-diphosphate (R01073, EC 2.4.2.18). Catalysed by anthranilate phosphoribosyltransferase: trpD (RGQ30_04530).
(3) N-(5-Phospho-D-ribosyl)anthranilate <=> 1-(2-Carboxyphenylamino)-1-deoxy-D-ribulose 5-phosphate (R03509, EC 5.3.1.24). Catalysed by phosphoribosylanthranilate isomerase: RGQ30_14570.
(4) 1-(2-Carboxyphenylamino)-1-deoxy-D-ribulose 5-phosphate <=> Indoleglycerol phosphate. 1-(2-Carboxyphenylamino)-1-deoxy-D-ribulose 5-phosphate <=> Indoleglycerol phosphate + CO2 + H2O (R03508, EC 4.1.1.48). Catalysed by indole-3-glycerol phosphate synthase: trpC (RGQ30_04540).
(5) Indoleglycerol phosphate <=> L-Tryptophan. L-Serine + Indoleglycerol phosphate <=> L-Tryptophan + D-Glyceraldehyde 3-phosphate + H2O (R02722, EC 4.2.1.20). Catalysed by tryptophan synthase alpha chain: trpA (RGQ30_14590); tryptophan synthase beta chain: trpB (RGQ30_14580).

Glyoxylate cycle (module M00012, complete in this genome):
(1) Acetyl-CoA + Oxaloacetate <=> Citrate. Reaction R00351 (RGQ30_18690, prpC), as in step 1 of module M00009.
(2) Citrate <=> cis-Aconitate. Reaction R01325 (acnA, acnB), as in step 2 of module M00009.
(3) cis-Aconitate <=> Isocitrate. Reaction R01900 (acnA, acnB), as in step 2 of module M00009.
(4) Isocitrate <=> Glyoxylate. Isocitrate <=> Succinate + Glyoxylate (R00479, EC 4.1.3.1). Catalysed by isocitrate/methylisocitrate lyase: aceA.
(5) Acetyl-CoA + Glyoxylate <=> (S)-Malate. (S)-Malate + CoA <=> Acetyl-CoA + H2O + Glyoxylate (R00472, EC 2.3.3.9). Catalysed by malate synthase: RGQ30_21410.
(6) (S)-Malate <=> Oxaloacetate. Reaction R00342 (RGQ30_18760), as in step 10 of module M00009.

Threonine biosynthesis, aspartate => homoserine => threonine (module M00018, complete in this genome):
(1) L-Aspartate <=> 4-Phospho-L-aspartate. ATP + L-Aspartate <=> ADP + 4-Phospho-L-aspartate (R00480, EC 2.7.2.4). Catalysed by aspartate kinase: RGQ30_14650.
(2) 4-Phospho-L-aspartate <=> L-Aspartate 4-semialdehyde. L-Aspartate 4-semialdehyde + Orthophosphate + NADP+ <=> 4-Phospho-L-aspartate + NADPH + H+ (R02291, EC 1.2.1.11). Catalysed by aspartate-semialdehyde dehydrogenase: asd_1 (RGQ30_14540).
(3) L-Aspartate 4-semialdehyde <=> L-Homoserine. L-Homoserine + NAD+ <=> L-Aspartate 4-semialdehyde + NADH + H+ (R01773, EC 1.1.1.3). Catalysed by homoserine dehydrogenase: RGQ30_13270, RGQ30_26340. Alternatively: L-Homoserine + NADP+ <=> L-Aspartate 4-semialdehyde + NADPH + H+ (R01775, EC 1.1.1.3). Catalysed by homoserine dehydrogenase: RGQ30_13270, RGQ30_26340.
(4) L-Homoserine <=> O-Phospho-L-homoserine. ATP + L-Homoserine <=> ADP + O-Phospho-L-homoserine (R01771, EC 2.7.1.39). Catalysed by homoserine kinase type II: RGQ30_08680.
(5) O-Phospho-L-homoserine <=> L-Threonine. O-Phospho-L-homoserine + H2O <=> L-Threonine + Orthophosphate (R01466, EC 4.2.3.1). Catalysed by threonine synthase: thrC (RGQ30_13280).

Pyrimidine deoxyribonucleotide biosynthesis, UDP => dTTP (module M00938, complete in this genome):
(1) UDP <=> dUDP. Reaction R02018 (RGQ30_05110, RGQ30_05120), as in step 7 of module M00053.
(2) dUDP <=> dUTP. Reaction R02331 (ndk), as in step 8 of module M00053.
(3) dUTP <=> dUMP. dUTP + H2O <=> dUMP + Diphosphate (R02100, EC 3.6.1.23). Catalysed by dUTP diphosphatase: dut (RGQ30_08960).
(4) dUMP <=> dTMP. dUMP + 5,10-Methylenetetrahydrofolate <=> Dihydrofolate + dTMP (R02101, EC 2.1.1.45). Catalysed by thymidylate synthase: thyA (RGQ30_13550).
(5) dTMP <=> dTDP. ATP + dTMP <=> ADP + dTDP (R02094, EC 2.7.4.9). Catalysed by dTMP kinase: tmk (RGQ30_15580).
(6) dTDP <=> dTTP. ATP + dTDP <=> ADP + dTTP (R02093, EC 2.7.4.6). Catalysed by nucleoside-diphosphate kinase: ndk.

Ornithine biosynthesis, glutamate => ornithine (module M00028, complete in this genome):
(1) L-Glutamate <=> N-Acetyl-L-glutamate. Acetyl-CoA + L-Glutamate <=> CoA + N-Acetyl-L-glutamate (R00259, EC 2.3.1.1). Catalysed by glutamate N-acetyltransferase / amino-acid N-acetyltransferase: argJ (RGQ30_04880); amino-acid N-acetyltransferase: argA (RGQ30_16800).
(2) N-Acetyl-L-glutamate <=> N-Acetyl-L-glutamate 5-phosphate. ATP + N-Acetyl-L-glutamate <=> ADP + N-Acetyl-L-glutamate 5-phosphate (R02649, EC 2.7.2.8). Catalysed by acetylglutamate kinase: argB (RGQ30_28540).
(3) N-Acetyl-L-glutamate 5-phosphate <=> N-Acetyl-L-glutamate 5-semialdehyde. N-Acetyl-L-glutamate 5-semialdehyde + Orthophosphate + NADP+ <=> N-Acetyl-L-glutamate 5-phosphate + NADPH + H+ (R03443, EC 1.2.1.38). Catalysed by N-acetyl-gamma-glutamyl-phosphate reductase: argC (RGQ30_07570).
(4) N-Acetyl-L-glutamate 5-semialdehyde <=> N-Acetylornithine. N-Acetylornithine + 2-Oxoglutarate <=> N-Acetyl-L-glutamate 5-semialdehyde + L-Glutamate (R02283, EC 2.6.1.11). Catalysed by acetylornithine/N-succinyldiaminopimelate aminotransferase: RGQ30_07860.
(5) N-Acetylornithine <=> L-Ornithine. N-Acetylornithine + L-Glutamate <=> L-Ornithine + N-Acetyl-L-glutamate (R02282, EC 2.3.1.35). Catalysed by glutamate N-acetyltransferase / amino-acid N-acetyltransferase: argJ.

Guanine ribonucleotide biosynthesis, IMP => GDP,GTP (module M00050, complete in this genome):
(1) IMP <=> Xanthosine 5'-phosphate. IMP + NAD+ + H2O <=> Xanthosine 5'-phosphate + NADH + H+ (R01130, EC 1.1.1.205). Catalysed by IMP dehydrogenase: guaB (RGQ30_15830).
(2) Xanthosine 5'-phosphate <=> GMP. ATP + Xanthosine 5'-phosphate + Ammonia <=> AMP + Diphosphate + GMP (R01230, EC 6.3.5.2). Catalysed by GMP synthase (glutamine-hydrolysing): guaA (RGQ30_15810). Alternatively: ATP + Xanthosine 5'-phosphate + L-Glutamine + H2O <=> AMP + Diphosphate + GMP + L-Glutamate (R01231, EC 6.3.5.2). Catalysed by GMP synthase (glutamine-hydrolysing): guaA.
(3) GMP <=> GDP. ATP + GMP <=> ADP + GDP (R00332, EC 2.7.4.8). Catalysed by guanylate kinase: gmk (RGQ30_10830).
(4) GDP <=> GTP. ATP + GDP <=> ADP + GTP (R00330, EC 2.7.4.6). Catalysed by nucleoside-diphosphate kinase: ndk.

Pyrimidine ribonucleotide biosynthesis, UMP => UDP/UTP,CDP/CTP (module M00052, complete in this genome):
(1) UMP <=> UDP. ATP + UMP <=> ADP + UDP (R00158, EC 2.7.4.22). Catalysed by uridylate kinase: pyrH (RGQ30_16080).
(2) UDP <=> UTP. ATP + UDP <=> ADP + UTP (R00156, EC 2.7.4.6). Catalysed by nucleoside-diphosphate kinase: ndk.
(3) UTP <=> CTP. ATP + UTP + Ammonia <=> ADP + Orthophosphate + CTP (R00571, EC 6.3.4.2). Catalysed by CTP synthase: RGQ30_12580. Alternatively: ATP + UTP + L-Glutamine + H2O <=> ADP + Orthophosphate + CTP + L-Glutamate (R00573, EC 6.3.4.2). Catalysed by CTP synthase: RGQ30_12580.
(4) CTP <=> CDP. ATP + CDP <=> ADP + CTP (R00570, EC 2.7.4.6). Catalysed by nucleoside-diphosphate kinase: ndk.

Ectoine biosynthesis, aspartate => ectoine (module M00033, complete in this genome):
(1) L-Aspartate <=> 4-Phospho-L-aspartate. Reaction R00480 (RGQ30_14650), as in step 1 of module M00018.
(2) 4-Phospho-L-aspartate <=> L-Aspartate 4-semialdehyde. Reaction R02291 (asd_1), as in step 2 of module M00018.
(3) L-Aspartate 4-semialdehyde <=> L-2,4-Diaminobutanoate. L-Glutamate + L-Aspartate 4-semialdehyde <=> 2-Oxoglutarate + L-2,4-Diaminobutanoate (R06977, EC 2.6.1.76). Catalysed by diaminobutyrate-2-oxoglutarate transaminase: ectB (RGQ30_10070).
(4) L-2,4-Diaminobutanoate <=> N(gamma)-Acetyldiaminobutyrate. L-2,4-Diaminobutanoate + Acetyl-CoA <=> N(gamma)-Acetyldiaminobutyrate + CoA (R06978, EC 2.3.1.178). Catalysed by L-2,4-diaminobutyric acid acetyltransferase: ectA (RGQ30_10060).
(5) N(gamma)-Acetyldiaminobutyrate <=> Ectoine. N(gamma)-Acetyldiaminobutyrate <=> H2O + Ectoine (R06979, EC 4.2.1.108). Catalysed by L-ectoine synthase: RGQ30_10080.

ADP-LDmanHep biosynthesis, sedoheptulose-7P => ADP-LDmanHep (module M00064, complete in this genome):
(1) Sedoheptulose 7-phosphate <=> D-glycero-beta-D-manno-Heptose 7-phosphate (R05645, EC 5.3.1.28). Catalysed by D-sedoheptulose 7-phosphate isomerase: RGQ30_01370.
(2) D-glycero-beta-D-manno-Heptose 7-phosphate <=> D-glycero-beta-D-manno-Heptose 1,7-bisphosphate. ATP + D-glycero-beta-D-manno-Heptose 7-phosphate <=> ADP + D-glycero-beta-D-manno-Heptose 1,7-bisphosphate (R05646, EC 2.7.1.167). Catalysed by D-glycero-beta-D-manno-heptose-7-phosphate kinase: hldA (RGQ30_08420).
(3) D-glycero-beta-D-manno-Heptose 1,7-bisphosphate <=> D-glycero-beta-D-manno-Heptose 1-phosphate. D-glycero-beta-D-manno-Heptose 1,7-bisphosphate + H2O <=> D-glycero-beta-D-manno-Heptose 1-phosphate + Orthophosphate (R05647, EC 3.1.3.82). Catalysed by D-glycero-D-manno-heptose 1,7-bisphosphate phosphatase: gmhB (RGQ30_07190).
(4) D-glycero-beta-D-manno-Heptose 1-phosphate <=> ADP-D-glycero-beta-D-manno-heptose. ATP + D-glycero-beta-D-manno-Heptose 1-phosphate <=> Diphosphate + ADP-D-glycero-beta-D-manno-heptose (R05644, EC 2.7.7.70). Catalysed by D-glycero-beta-D-manno-heptose 1-phosphate adenylyltransferase: rfaE2 (RGQ30_24270).
(5) ADP-D-glycero-beta-D-manno-heptose <=> ADP-L-glycero-beta-D-manno-heptose (R05176, EC 5.1.3.20). Catalysed by ADP-L-glycero-D-manno-heptose 6-epimerase: rfaD (RGQ30_08430).

NAD biosynthesis, aspartate => quinolinate => NAD (module M00115, complete in this genome):
(1) L-Aspartate <=> Iminoaspartate. L-Aspartate + Oxygen <=> Iminoaspartate + Hydrogen peroxide (R00481, EC 1.4.3.16). Catalysed by L-aspartate oxidase: nadB (RGQ30_26090).
(2) Iminoaspartate <=> Quinolinate. Quinolinate + 2 H2O + Orthophosphate <=> Iminoaspartate + Glycerone phosphate (R04292, EC 2.5.1.72). Catalysed by quinolinate synthase: nadA (RGQ30_26110).
(3) Quinolinate <=> Nicotinate D-ribonucleotide. Nicotinate D-ribonucleotide + Diphosphate + CO2 <=> Quinolinate + 5-Phospho-alpha-D-ribose 1-diphosphate (R03348, EC 2.4.2.19). Catalysed by nicotinate-nucleotide pyrophosphorylase (carboxylating): nadC (RGQ30_26100).
(4) Nicotinate D-ribonucleotide <=> Deamino-NAD+. ATP + Nicotinate D-ribonucleotide <=> Diphosphate + Deamino-NAD+ (R03005, EC 2.7.7.18). Catalysed by nicotinate-nucleotide adenylyltransferase: nadD (RGQ30_26390).
(5) Deamino-NAD+ <=> NAD+. ATP + Deamino-NAD+ + L-Glutamine + H2O <=> AMP + Diphosphate + NAD+ + L-Glutamate (R00257, EC 6.3.5.1). Catalysed by NAD+ synthase (glutamine-hydrolysing): RGQ30_16390.

Pentose phosphate pathway, non-oxidative phase, fructose-6P => ribose-5P (module M00007, complete in this genome):
(1) D-Fructose 6-phosphate + D-Glyceraldehyde 3-phosphate <=> D-Erythrose 4-phosphate + D-Xylulose 5-phosphate (R01067, EC 2.2.1.1). Catalysed by transketolase: RGQ30_02400, RGQ30_02410, tkt (RGQ30_07240).
(2) D-Erythrose 4-phosphate + D-Fructose 6-phosphate <=> Sedoheptulose 7-phosphate + D-Glyceraldehyde 3-phosphate. Sedoheptulose 7-phosphate + D-Glyceraldehyde 3-phosphate <=> D-Erythrose 4-phosphate + D-Fructose 6-phosphate (R08575, EC 2.2.1.2). Catalysed by transaldolase: tal (RGQ30_24470).
(3) Sedoheptulose 7-phosphate + D-Glyceraldehyde 3-phosphate <=> D-Ribose 5-phosphate + D-Xylulose 5-phosphate (R01641, EC 2.2.1.1). Catalysed by transketolase: RGQ30_02400, RGQ30_02410, tkt.
(4) D-Xylulose 5-phosphate <=> D-Ribulose 5-phosphate. D-Ribulose 5-phosphate <=> D-Xylulose 5-phosphate (R01529, EC 5.1.3.1). Catalysed by ribulose-phosphate 3-epimerase: rpe (RGQ30_04480).
(5) D-Ribulose 5-phosphate <=> D-Ribose 5-phosphate. D-Ribose 5-phosphate <=> D-Ribulose 5-phosphate (R01056, EC 5.3.1.6). Catalysed by ribose 5-phosphate isomerase A: rpiA (RGQ30_13500).

Coenzyme A biosynthesis, pantothenate => CoA (module M00120, complete in this genome):
(1) Pantothenate <=> D-4'-Phosphopantothenate. ATP + Pantothenate <=> ADP + D-4'-Phosphopantothenate (R03018, EC 2.7.1.33). Catalysed by type III pantothenate kinase: RGQ30_28660.
(2) D-4'-Phosphopantothenate <=> (R)-4'-Phosphopantothenoyl-L-cysteine. CTP + D-4'-Phosphopantothenate + L-Cysteine <=> CMP + Diphosphate + (R)-4'-Phosphopantothenoyl-L-cysteine (R04231, EC 6.3.2.5). Catalysed by phosphopantothenoylcysteine decarboxylase / phosphopantothenate---cysteine ligase: coaBC (RGQ30_08970).
(3) (R)-4'-Phosphopantothenoyl-L-cysteine <=> Pantetheine 4'-phosphate. (R)-4'-Phosphopantothenoyl-L-cysteine <=> Pantetheine 4'-phosphate + CO2 (R03269, EC 4.1.1.36). Catalysed by phosphopantothenoylcysteine decarboxylase / phosphopantothenate---cysteine ligase: coaBC.
